Pentose phosphate pathway in Pediococcus pentosaceus ATCC 25745
Subsystem of Pediococcus pentosaceus ATCC 25745 (saranicolesousa/Project), a genome-scale metabolic model of Pediococcus pentosaceus ATCC 25745. It holds 15 reactions and 17 genes.
The model file names no subsystems; reactions are grouped by the subsystem or pathway that their identifiers have in BiGG, VMH, KEGG or MetaCyc, so a group may be only a fragment of its pathway.

- NADP+ + D-Glucose 6-phosphate ⇌ H+ + NADPH + 6-phospho-D-glucono-1,5-lactone in the cytoplasm. glucose 6-phosphate dehydrogenase (EC 1.1.1.49), encoded by 278197.10.peg.1108.
- NADP+ + beta-D-glucose 6-phosphate ⇌ H+ + NADPH + 6-phospho-D-glucono-1,5-lactone in the cytoplasm. beta-D-Glucose-6-phosphateNADP+ 1-oxoreductase (EC 1.1.1.49), encoded by 278197.10.peg.1108.
- H2O + 6-phospho-D-glucono-1,5-lactone → H+ + 6-Phospho-D-gluconate in the cytoplasm. 6-phosphogluconolactonase (EC 3.1.1.31), encoded by 278197.10.peg.1056.
- NADP+ + 6-Phospho-D-gluconate → NADPH + CO2 + D-ribulose 5-phosphate(2-) in the cytoplasm. phosphogluconate dehydrogenase (EC 1.1.1.44), encoded by 278197.10.peg.1197 or 278197.10.peg.636.
- D-ribulose 5-phosphate(2-) ⇌ D-xylulose 5-phosphate(2-) in the cytoplasm. ribulose 5-phosphate 3-epimerase (EC 5.1.3.1), encoded by g.647.peg.1692.
- phosphate + D-xylulose 5-phosphate(2-) → H2O + Acetyl phosphate + Glyceraldehyde 3-phosphate in the cytoplasm. D-Xylulose 5-phosphate D-glyceraldehyde-3-phosphate-lyase (EC 4.1.2.22), encoded by g.647.peg.1680.
- Glyceraldehyde 3-phosphate + Sedoheptulose 7-phosphate ⇌ D-Fructose 6-phosphate + D-Erythrose 4-phosphate in the cytoplasm. transaldolase (EC 2.2.1.2), no gene assigned.
- Sedoheptulose 1,7-bisphosphate ⇌ Dihydroxyacetone phosphate + D-Erythrose 4-phosphate in the cytoplasm. Sedoheptulose 1,7-bisphosphate D-glyceraldehyde-3-phosphate-lyase (EC 4.1.2.13), encoded by g.647.peg.64.
- alpha-D-Ribose 5-phosphate ⇌ D-ribulose 5-phosphate(2-) in the cytoplasm. ribose-5-phosphate isomerase (EC 5.3.1.6), encoded by 278197.10.peg.1327.
- NAD+ + 6-Phospho-D-gluconate → NADH + CO2 + D-ribulose 5-phosphate(2-) in the cytoplasm. phosphogluconate dehydrogenase, NAD-dependent, encoded by g.647.peg.653 or g.647.peg.1642.
- D-Glucose 6-phosphate ⇌ beta-D-glucose 6-phosphate in the cytoplasm. alpha-D-Glucose 6-phosphate ketol-isomerase (EC 5.3.1.9), encoded by g.647.peg.435.
- NAD+ + beta D-glucose ⇌ H+ + NADH + Gluconolactone in the cytoplasm. beta-D-Glucose:NAD+ 1-oxoreductase (EC 1.1.1.47), encoded by 278197.10.peg.68.
- NADP+ + beta D-glucose ⇌ H+ + NADPH + Gluconolactone in the cytoplasm. beta-D-Glucose:NADP+ 1-oxoreductase (EC 1.1.1.47), encoded by 278197.10.peg.68.
- ATP + Sedoheptulose 7-phosphate → H+ + ADP + Sedoheptulose 1,7-bisphosphate in the cytoplasm. ATPSedoheptulose 7-phosphate 1-phosphotransferase (EC 2.7.1.11), encoded by g.647.peg.97 or g.647.peg.772 or g.647.peg.1361.
- ATP + D-ribulose → H+ + ADP + D-ribulose 5-phosphate(2-) in the cytoplasm. D-ribulokinase (EC 2.7.1.47), encoded by g.647.peg.598 or g.647.peg.1274.

Genes: g.647.peg.64, 278197.10.peg.1108, g.647.peg.435, 278197.10.peg.1197, 278197.10.peg.636, g.647.peg.653, g.647.peg.1642, 278197.10.peg.68, g.647.peg.97, g.647.peg.772, g.647.peg.1361, 278197.10.peg.1056, g.647.peg.598, g.647.peg.1274, g.647.peg.1692, 278197.10.peg.1327, g.647.peg.1680